867_or_mb1_mdr_rdr_dp_mb2_lib_bz_fix (JorgeAEP/JorgeEspejel_MasterThesis): Transport, Inner Membrane (part 1 of 2)
Organism: an organism or community that the file does not name
189 reactions and 57 genes.
The model file names no subsystems; reactions are grouped by the subsystem or pathway that their identifiers have in BiGG, VMH, KEGG or MetaCyc, so a group may be only a fragment of its pathway.

reaction | equation | compartment | EC | gene rule | PMID
12DGR120tipp: 1,2 diacylglycerol transport via flipping (periplasm to cytoplasm, n-C12:0) | 1,2-Diacyl-sn-glycerol (didodecanoyl, n-C12:0) [periplasm] -> 1,2-Diacyl-sn-glycerol (didodecanoyl, n-C12:0) [cytosol] | several | - | - | -
12DGR140tipp: 1,2 diacylglycerol transport via flipping (periplasm to cytoplasm, n-C14:0) | 1,2-Diacyl-sn-glycerol (ditetradecanoyl, n-C14:0) [periplasm] -> 1,2-Diacyl-sn-glycerol (ditetradecanoyl, n-C14:0) [cytosol] | several | - | - | -
12DGR141tipp: 1,2 diacylglycerol transport via flipping (periplasm to cytoplasm, n-C14:1) | 1,2-Diacyl-sn-glycerol (ditetradec-7-enoyl, n-C14:1) [periplasm] -> 1,2-Diacyl-sn-glycerol (ditetradec-7-enoyl, n-C14:1) [cytosol] | several | - | - | -
12DGR160tipp: 1,2 diacylglycerol transport via flipping (periplasm to cytoplasm, n-C16:0) | 1,2-Diacyl-sn-glycerol (dihexadecanoyl, n-C16:0) [periplasm] -> 1,2-Diacyl-sn-glycerol (dihexadecanoyl, n-C16:0) [cytosol] | several | - | - | -
12DGR161tipp: 1,2 diacylglycerol transport via flipping (periplasm to cytoplasm, n-C16:1) | 1,2-Diacyl-sn-glycerol (dihexadec-9-enoyl, n-C16:1) [periplasm] -> 1,2-Diacyl-sn-glycerol (dihexadec-9-enoyl, n-C16:1) [cytosol] | several | - | - | -
12DGR180tipp: 1,2 diacylglycerol transport via flipping (periplasm to cytoplasm, n-C18:0) | 1,2-Diacyl-sn-glycerol (dioctadecanoyl, n-C18:0) [periplasm] -> 1,2-Diacyl-sn-glycerol (dioctadecanoyl, n-C18:0) [cytosol] | several | - | - | -
12DGR181tipp: 1,2 diacylglycerol transport via flipping (periplasm to cytoplasm, n-C18:1) | 1,2-Diacyl-sn-glycerol (dioctadec-11-enoyl, n-C18:1) [periplasm] -> 1,2-Diacyl-sn-glycerol (dioctadec-11-enoyl, n-C18:1) [cytosol] | several | - | - | -
12PPDStpp: (S)-Propane-1,2-diol facilitated transport (periplasm) | (S)-Propane-1,2-diol [periplasm] <-> (S)-Propane-1,2-diol [cytosol] | several | - | - | -
25DKGLCNt2rpp: 2 5 diketo D gluconate transport via proton symport  reversible  periplasm | 2,5-diketo-D-gluconate [periplasm] + H+ [periplasm] -> 2,5-diketo-D-gluconate [cytosol] + H+ [cytosol] | several | - | - | -
2AGPE120tipp: 2-Acyl-sn-glycero-3-phosphoethanolamine (n-C12:0) transporter via facilitated diffusion (periplasm) | 2-Acyl-sn-glycero-3-phosphoethanolamine (n-C12:0) [periplasm] -> 2-Acyl-sn-glycero-3-phosphoethanolamine (n-C12:0) [cytosol] | several | - | - | -
2AGPE140tipp: 2-Acyl-sn-glycero-3-phosphoethanolamine (n-C14:0) transporter via facilitated diffusion (periplasm) | 2-Acyl-sn-glycero-3-phosphoethanolamine (n-C14:0) [periplasm] -> 2-Acyl-sn-glycero-3-phosphoethanolamine (n-C14:0) [cytosol] | several | - | - | -
2AGPE141tipp: 2-Acyl-sn-glycero-3-phosphoethanolamine (n-C14:1) transporter via facilitated diffusion (periplasm) | 2-Acyl-sn-glycero-3-phosphoethanolamine (n-C14:1) [periplasm] -> 2-Acyl-sn-glycero-3-phosphoethanolamine (n-C14:1) [cytosol] | several | - | - | -
2AGPE180tipp: 2-Acyl-sn-glycero-3-phosphoethanolamine (n-C18:0) transporter via facilitated diffusion (periplasm) | 2-Acyl-sn-glycero-3-phosphoethanolamine (n-C18:0) [periplasm] -> 2-Acyl-sn-glycero-3-phosphoethanolamine (n-C18:0) [cytosol] | several | - | - | -
2AGPE181tipp: 2-Acyl-sn-glycero-3-phosphoethanolamine (n-C18:1) transporter via facilitated diffusion (periplasm) | 2-Acyl-sn-glycero-3-phosphoethanolamine (n-C18:1) [periplasm] -> 2-Acyl-sn-glycero-3-phosphoethanolamine (n-C18:1) [cytosol] | several | - | - | -
2AGPG160tipp: 2-Acyl-sn-glycero-3-phosphoglycerol (n-C16:0) transporter via facilitated diffusion (periplasm) | 2-Acyl-sn-glycero-3-phosphoglycerol (n-C16:0) [periplasm] -> 2-Acyl-sn-glycero-3-phosphoglycerol (n-C16:0) [cytosol] | several | - | - | -
2AGPG181tipp: 2-Acyl-sn-glycero-3-phosphoglycerol (n-C18:1) transporter via facilitated diffusion (periplasm) | 2-Acyl-sn-glycero-3-phosphoglycerol (n-C18:1) [periplasm] -> 2-Acyl-sn-glycero-3-phosphoglycerol (n-C18:1) [cytosol] | several | - | - | -
3OXOADPt_pp: 3OXOADPt LPAREN pp RPAREN | 3-Oxoadipate [periplasm] + H+ [periplasm] -> 3-Oxoadipate [cytosol] + H+ [cytosol] | several | - | NKCLLO_03309 | -
4HBZt3pp: 4-hydroxybenzoate transport out via antiporter | 4-Hydroxybenzoate [cytosol] + H+ [periplasm] -> 4-Hydroxybenzoate [periplasm] + H+ [cytosol] | several | - | NKCLLO_01716 | -
4OXPTNtpp: 4 Oxopentanoate transport via Na symport | 4 Oxopentanoate [periplasm] + Sodium [periplasm] -> 4 Oxopentanoate [cytosol] + Sodium [cytosol] | several | - | - | -
5DGLCNt2rpp: 5-Dehydro-D-gluconate transport via proton symport, reversible (periplasm) | 5-Dehydro-D-gluconate [periplasm] + H+ [periplasm] -> 5-Dehydro-D-gluconate [cytosol] + H+ [cytosol] | several | - | NKCLLO_04476 | -
ACt5pp: Acetate transport in via proton symport | Acetate [periplasm] + 2 H+ [periplasm] -> Acetate [cytosol] + 2 H+ [cytosol] | several | - | NKCLLO_01163 | -
ADNt2pp: Adenosine transport in via proton symport (periplasm) | Adenosine [periplasm] + H+ [periplasm] -> Adenosine [cytosol] + H+ [cytosol] | several | - | NKCLLO_00354 | -
AI2abcpp: Autoinducer-2 ABC transporter | ATP [cytosol] + H2O [cytosol] + (2R,4S)-2-methyl-2,3,3,4-tetrahydroxytetrahydrofuran [periplasm] -> ADP [cytosol] + H+ [cytosol] + (2R,4S)-2-methyl-2,3,3,4-tetrahydroxytetrahydrofuran [cytosol] + Phosphate [cytosol] | several | - | NKCLLO_03830 | -
AKGt2rpp: 2-oxoglutarate reversible transport via symport (periplasm) | 2-Oxoglutarate [periplasm] + H+ [periplasm] -> 2-Oxoglutarate [cytosol] + H+ [cytosol] | several | - | NKCLLO_03309 | -
ALAabcpp: L-alanine transport via ABC system (periplasm) | L-Alanine [periplasm] + ATP [cytosol] + H2O [cytosol] -> ADP [cytosol] + L-Alanine [cytosol] + H+ [cytosol] + Phosphate [cytosol] | several | - | NKCLLO_02070 | -
APCtpp: Ampicilin transport  periplasm | Ampicillin [periplasm] -> Ampicillin [cytosol] | several | - | - | -
ARBt3ipp: L-arabinose transport via proton antiport (periplasm) | L-Arabinose [cytosol] + H+ [periplasm] -> L-Arabinose [periplasm] + H+ [cytosol] | several | - | NKCLLO_02117 | -
ARGabcpp: L-arginine transport via ABC system (periplasm) | L-Arginine [periplasm] + ATP [cytosol] + H2O [cytosol] -> ADP [cytosol] + L-Arginine [cytosol] + H+ [cytosol] + Phosphate [cytosol] | several | 3.6.3.21 | NKCLLO_02070 | -
ASO3t4pp: Arsenite transporter via sodium antiport (periplasm) | Arsenite [cytosol] + Sodium [periplasm] -> Arsenite [periplasm] + Sodium [cytosol] | several | - | NKCLLO_00909 | -
ASPabcpp: L-aspartate transport via ABC system (periplasm) | L-Aspartate [periplasm] + ATP [cytosol] + H2O [cytosol] -> ADP [cytosol] + L-Aspartate [cytosol] + H+ [cytosol] + Phosphate [cytosol] | several | 3.6.3.21 | NKCLLO_04140 | -
ASPt2_2pp: Aspartate transport via proton symport (2 H) (periplasm) | L-Aspartate [periplasm] + 2 H+ [periplasm] -> L-Aspartate [cytosol] + 2 H+ [cytosol] | several | - | NKCLLO_01163 | -
BCT1_syn: Bicarbonate transport via ABC system (periplasm) | ATP [cytosol] + H2O [cytosol] + Bicarbonate [periplasm] -> ADP [cytosol] + H+ [cytosol] + Bicarbonate [cytosol] + Phosphate [cytosol] | several | - | NKCLLO_03692 | -
BTDDtpp: Butanediol  pasive diffusion | R R 2 3 Butanediol [periplasm] <-> R R 2 3 Butanediol [cytosol] | several | - | - | -
CADVtpp: Lysine/Cadaverine antiporter (periplasm) | 1,5-Diaminopentane [cytosol] + H+ [periplasm] + L-Lysine [periplasm] -> 1,5-Diaminopentane [periplasm] + H+ [cytosol] + L-Lysine [cytosol] | several | - | - | -
CATECHOLtpp: Catechol transport via diffusion   periplasm | Catechol [periplasm] <-> Catechol [cytosol] | several | - | - | -
CHLt3pp: Choline transport via proton antiport (periplasm) | Choline [cytosol] + H+ [periplasm] -> Choline [periplasm] + H+ [cytosol] | several | - | - | -
CMt2ppi: Chloramphenicol transport via diffusion  periplasm to cytosol | Chloramphenicol [periplasm] -> Chloramphenicol [cytosol] | several | - | - | -
CO2tpp: CO2 transporter via diffusion (periplasm) | CO2 [periplasm] <-> CO2 [cytosol] | several | - | none (spontaneous) | -
CREATtpp: Creatine transport via proton symport  reversible  periplasm | Creatine cytosol [periplasm] + H+ [periplasm] -> Creatine cytosol [cytosol] + H+ [cytosol] | several | - | NKCLLO_03309 | -
CRNabcpp: L-carnitine transport via ABC system (periplasm) | ATP [cytosol] + L-Carnitine [periplasm] + H2O [cytosol] -> ADP [cytosol] + L-Carnitine [cytosol] + H+ [cytosol] + Phosphate [cytosol] | several | - | NKCLLO_03830 | -
CRNt2rpp: L-carnitine outward transport (H+ antiport) | L-Carnitine [periplasm] + H+ [periplasm] -> L-Carnitine [cytosol] + H+ [cytosol] | several | - | NKCLLO_03309 | -
CTBTabcpp: Crotonobetaine transport via ABC system (periplasm) | ATP [cytosol] + Crotonobetaine [periplasm] + H2O [cytosol] -> ADP [cytosol] + Crotonobetaine [cytosol] + H+ [cytosol] + Phosphate [cytosol] | several | - | NKCLLO_03830 | -
CTBTt2rpp: Cronobetaine outward transport (H+ antiport) | Crotonobetaine [periplasm] + H+ [periplasm] <-> Crotonobetaine [cytosol] + H+ [cytosol] | several | - | NKCLLO_03309 | -
CUabcpp: Copper transport via ABC system (periplasm) | ATP [cytosol] + Copper [periplasm] + H2O [cytosol] -> ADP [cytosol] + Copper [cytosol] + H+ [cytosol] + Phosphate [cytosol] | several | 3.6.3.4 | NKCLLO_00617 | -
CYANt2pp: Cyanate transport via proton symport  periplasm | Hydrogen cyanide [periplasm] + H+ [periplasm] -> Hydrogen cyanide [cytosol] + H+ [cytosol] | several | - | - | -
CYSabc2pp: L-cysteine export via ABC system (cytoplasm to periplasm) | ATP [cytosol] + L-Cysteine [cytosol] + H2O [cytosol] -> ADP [cytosol] + L-Cysteine [periplasm] + H+ [cytosol] + Phosphate [cytosol] | several | 3.6.3.21 | NKCLLO_00178 | -
CYStpp: L-cysteine export via facilitated transport | L-Cysteine [cytosol] -> L-Cysteine [periplasm] | several | - | NKCLLO_03508 | -
CYTDt2pp: Cytidine transport in via proton symport (periplasm) | Cytidine [periplasm] + H+ [periplasm] -> Cytidine [cytosol] + H+ [cytosol] | several | - | NKCLLO_00354 | -
Cotpp: Co transport via diffusion (periplasm to cytosol) | Carbon monoxide [periplasm] <-> Carbon monoxide [cytosol] | several | - | none (spontaneous) | -
DADNt2pp: Deoxyadenosine transport in via proton symport (periplasm) | Deoxyadenosine [periplasm] + H+ [periplasm] -> Deoxyadenosine [cytosol] + H+ [cytosol] | several | - | NKCLLO_00354 | -
DALAabcpp: D-alanine transport via ABC peptide transporter | D-Alanine [periplasm] + ATP [cytosol] + H2O [cytosol] -> ADP [cytosol] + D-Alanine [cytosol] + H+ [cytosol] + Phosphate [cytosol] | several | - | - | -
DARBt3ipp: D-arabinose transport via proton antiport (periplasm) | D Arabinose [cytosol] + H+ [periplasm] -> D Arabinose [periplasm] + H+ [cytosol] | several | - | NKCLLO_02117 | -
DCYTt2pp: Deoxycytidine transport in via proton symport (periplasm) | Deoxycytidine [periplasm] + H+ [periplasm] -> Deoxycytidine [cytosol] + H+ [cytosol] | several | - | NKCLLO_00354 | -
DGSNt2pp: Deoxyguanosine transport in via proton symport (periplasm) | Deoxyguanosine [periplasm] + H+ [periplasm] -> Deoxyguanosine [cytosol] + H+ [cytosol] | several | - | NKCLLO_00354 | -
DINSt2pp: Deoxyinosine transport in via proton symport (periplasm) | Deoxyinosine [periplasm] + H+ [periplasm] -> Deoxyinosine [cytosol] + H+ [cytosol] | several | - | NKCLLO_00354 | -
DURIt2pp: Deoxyuridine transport in via proton symport (periplasm) | Deoxyuridine [periplasm] + H+ [periplasm] -> Deoxyuridine [cytosol] + H+ [cytosol] | several | - | NKCLLO_00354 | -
DXYLUDtpp: 1-deoxy-d-xyluose transport | 1-deoxy-D-xylulose [periplasm] + H+ [periplasm] -> 1-deoxy-D-xylulose [cytosol] + H+ [cytosol] | several | - | - | -
ETOHtrpp: Ethanol reversible transport via diffusion (periplasm) | Ethanol [periplasm] <-> Ethanol [cytosol] | several | - | none (spontaneous) | -
FACOAL40It2pp: Fatty-acid--CoA ligase (isobutanoate transport via vectoral Co-A coupling) | ATP [cytosol] + CoA [cytosol] + H+ [periplasm] + Isobutyrate [periplasm] -> AMP [cytosol] + H+ [cytosol] + Isobutyryl-CoA [cytosol] + Diphosphate [cytosol] | several | - | NKCLLO_01025 | -
FACOAL40t2pp: Fatty-acid--CoA ligase (butanoate transport via vectoral Co-A coupling) | ATP [cytosol] + Butyrate (n-C4:0) [periplasm] + CoA [cytosol] + H+ [periplasm] -> AMP [cytosol] + Butanoyl-CoA [cytosol] + H+ [cytosol] + Diphosphate [cytosol] | several | - | NKCLLO_01025 | -
FACOAL50It2pp: Fatty-acid--CoA ligase (isovalerate transport via vectoral Co-A coupling) | 3-Methylbutanoic acid [periplasm] + ATP [cytosol] + CoA [cytosol] + H+ [periplasm] -> AMP [cytosol] + H+ [cytosol] + Isovaleryl-CoA [cytosol] + Diphosphate [cytosol] | several | - | NKCLLO_01025 | -
FACOAL50t2pp: Fatty-acid--CoA ligase (pentanoate / valerate transport via vectoral Co-A coupling) | ATP [cytosol] + CoA [cytosol] + H+ [periplasm] + Pentanoate [periplasm] -> AMP [cytosol] + H+ [cytosol] + Diphosphate [cytosol] + Pentanoyl-CoA [cytosol] | several | - | NKCLLO_01025 | -
FE3Gabcpp: Iron (III) transport via ABC system (GTP) (periplasm) | Iron (Fe3+) [periplasm] + GTP [cytosol] + H2O [cytosol] -> Iron (Fe3+) [cytosol] + GDP [cytosol] + H+ [cytosol] + Phosphate [cytosol] | several | - | NKCLLO_00984 | -
FEENTER2tpp: Enterochelin transport2 via ABC system periplasm | ATP [cytosol] + Enterochelin [cytosol] + H2O [cytosol] -> ADP [cytosol] + Enterochelin [periplasm] + H+ [cytosol] + Phosphate [cytosol] | several | - | NKCLLO_00178 | -
FEENTERtpp: Enterochelin transport (secretion) | Enterochelin [cytosol] + H+ [periplasm] -> Enterochelin [periplasm] + H+ [cytosol] | several | - | NKCLLO_02611 | -
FOAMtrpp: Formamide transport | Formamide [cytosol] <-> Formamide [periplasm] | several | - | - | -
FUCtpp: L-fucose transport via proton symport (periplasm) | L-Fucose [periplasm] + H+ [periplasm] -> L-Fucose [cytosol] + H+ [cytosol] | several | - | NKCLLO_02490 | -
FUMt2_2pp: Fumarate transport via proton symport (2 H) (periplasm) | Fumarate [periplasm] + 2 H+ [periplasm] -> Fumarate [cytosol] + 2 H+ [cytosol] | several | - | NKCLLO_01163 | -
SUCFUMtpp: Succinate:fumarate antiporter (periplasm) | Fumarate [periplasm] + Succinate [cytosol] <-> Fumarate [cytosol] + Succinate [periplasm] | several | - | - | -
SUCCt2_2pp: Succinate transport via proton symport (2 H) (periplasm) | 2 H+ [periplasm] + Succinate [periplasm] -> 2 H+ [cytosol] + Succinate [cytosol] | several | - | NKCLLO_01163 or NKCLLO_03477 | -
SUCMALtpp: Succinate:malate antiporter (periplasm) | L-Malate [periplasm] + Succinate [cytosol] <-> L-Malate [cytosol] + Succinate [periplasm] | several | - | - | -
GALURt2rpp: D-galacturonate transport via proton symport, reversible (periplasm) | D-Galacturonate [periplasm] + H+ [periplasm] -> D-Galacturonate [cytosol] + H+ [cytosol] | several | - | NKCLLO_01666 or NKCLLO_02424 | -
GLCNt2rpp: D-gluconate transport via proton symport, reversible (periplasm) | D-Gluconate [periplasm] + H+ [periplasm] -> D-Gluconate [cytosol] + H+ [cytosol] | several | - | NKCLLO_04476 | -
GLCURt2rpp: D-glucuronate transport via proton symport, reversible (periplasm) | D-Glucuronate [periplasm] + H+ [periplasm] -> D-Glucuronate [cytosol] + H+ [cytosol] | several | - | NKCLLO_01666 or NKCLLO_02424 | -
GLCt2pp: D-glucose transport in via proton symport (periplasm) | D-Glucose [periplasm] + H+ [periplasm] -> D-Glucose [cytosol] + H+ [cytosol] | several | - | NKCLLO_03860 | -
GLNabcpp: L-glutamine transport via ABC system (periplasm) | ATP [cytosol] + L-Glutamine [periplasm] + H2O [cytosol] -> ADP [cytosol] + L-Glutamine [cytosol] + H+ [cytosol] + Phosphate [cytosol] | several | 3.6.3.21 | NKCLLO_01744 or NKCLLO_02070 or NKCLLO_03830 | -
GLUTARt2rpp: Glutarate reversible transport via symport  periplasm | Glutarate [periplasm] + H+ [periplasm] -> Glutarate [cytosol] + H+ [cytosol] | several | - | NKCLLO_03309 | -
GLUabcpp: L-glutamate transport via ABC system (periplasm) | ATP [cytosol] + L-Glutamate [periplasm] + H2O [cytosol] -> ADP [cytosol] + L-Glutamate [cytosol] + H+ [cytosol] + Phosphate [cytosol] | several | 3.6.3.21 | NKCLLO_04140 | -
GLYCtpp: Glycerol transport via channel (periplasm) | Glycerol [cytosol] <-> Glycerol [periplasm] | several | - | none (spontaneous) | -
GTHRDabc2pp: Glutathione export via ABC system (cytoplasm to periplasm) | ATP [cytosol] + Reduced glutathione [cytosol] + H2O [cytosol] -> ADP [cytosol] + Reduced glutathione [periplasm] + H+ [cytosol] + Phosphate [cytosol] | several | - | NKCLLO_00178 | -
H2Otpp: H2O transport via diffusion (periplasm) | H2O [periplasm] <-> H2O [cytosol] | several | - | none (spontaneous) | -
H2tpp: Hydrogen transport diffusion (periplasm) | Hydrogen [periplasm] <-> Hydrogen [cytosol] | several | - | none (spontaneous) | -
HISabcpp: L-histidine transport via ABC system (periplasm) | ATP [cytosol] + H2O [cytosol] + L-Histidine [periplasm] -> ADP [cytosol] + H+ [cytosol] + L-Histidine [cytosol] + Phosphate [cytosol] | several | 3.6.3.21 | NKCLLO_02070 | -
IDONt2rpp: L-idonate transport via proton symport, reversible (periplasm) | H+ [periplasm] + L-Idonate [periplasm] -> H+ [cytosol] + L-Idonate [cytosol] | several | 3.6.3 | NKCLLO_04476 | -
ILEabcpp: L-isoleucine transport via ABC system (periplasm) | ATP [cytosol] + H2O [cytosol] + L-Isoleucine [periplasm] -> ADP [cytosol] + H+ [cytosol] + L-Isoleucine [cytosol] + Phosphate [cytosol] | several | - | NKCLLO_02070 or NKCLLO_03830 | -
INDOLEt2pp: Indole transport via proton symport, irreversible (periplasm) | H+ [periplasm] + Indole [periplasm] -> H+ [cytosol] + Indole [cytosol] | several | - | NKCLLO_00848 or NKCLLO_04461 or (NKCLLO_00847 and NKCLLO_04461) or (NKCLLO_03206 and NKCLLO_04461) or (NKCLLO_04460 and NKCLLO_04461) | -
K2L4Aabcpp: KDO(2)-lipid IV A transport via ABC system (periplasm) | ATP [cytosol] + H2O [cytosol] + KDO(2)-lipid IV(A) [cytosol] -> ADP [cytosol] + H+ [cytosol] + KDO(2)-lipid IV(A) [periplasm] + Phosphate [cytosol] | several | - | NKCLLO_01396 or NKCLLO_02080 | -
LALALGLUtpp: L-alanyl-L-glutamate transport in via proton symport (periplasm) | L-alanine-L-glutamate [periplasm] + H+ [periplasm] -> L-alanine-L-glutamate [cytosol] + H+ [cytosol] | several | - | NKCLLO_03365 | -
LCTSt3ipp: Lactose transport via proton aniport (periplasm) | H+ [periplasm] + Lactose [cytosol] -> H+ [cytosol] + Lactose [periplasm] | several | - | NKCLLO_02117 | -
LEUabcpp: L-leucine transport via ABC system (periplasm) | ATP [cytosol] + H2O [cytosol] + L-Leucine [periplasm] -> ADP [cytosol] + H+ [cytosol] + L-Leucine [cytosol] + Phosphate [cytosol] | several | - | NKCLLO_02070 or NKCLLO_03830 | -
LYSabcpp: L-lysine transport via ABC system (periplasm) | ATP [cytosol] + H2O [cytosol] + L-Lysine [periplasm] -> ADP [cytosol] + H+ [cytosol] + L-Lysine [cytosol] + Phosphate [cytosol] | several | 3.6.3.21 | NKCLLO_02070 or NKCLLO_04446 | -
LYXt2pp: L-Lyxose transport via proton symport (periplasm) | H+ [periplasm] + L-Lyxose [periplasm] -> H+ [cytosol] + L-Lyxose [cytosol] | several | - | NKCLLO_00872 | -
MALDt2_2pp: D-Malate transport via proton symport (2 H) (periplasm) | 2 H+ [periplasm] + D-Malate [periplasm] -> 2 H+ [cytosol] + D-Malate [cytosol] | several | - | NKCLLO_01163 | -
MALt2_2pp: Malate transport via proton symport (2 H) (periplasm) | 2 H+ [periplasm] + L-Malate [periplasm] -> 2 H+ [cytosol] + L-Malate [cytosol] | several | - | NKCLLO_01163 or NKCLLO_03477 | -
MELIBt3ipp: Melibiose transport in via antiport (periplasm) | H+ [periplasm] + Melibiose [cytosol] -> H+ [cytosol] + Melibiose [periplasm] | several | - | NKCLLO_02117 | -
METabcpp: L-methionine transport via ABC system (periplasm) | ATP [cytosol] + H2O [cytosol] + L-Methionine [periplasm] -> ADP [cytosol] + H+ [cytosol] + L-Methionine [cytosol] + Phosphate [cytosol] | several | - | NKCLLO_03603 or NKCLLO_04140 | -
MSO3abcpp: Methanesulfonate transport via ABC system (periplasm) | ATP [cytosol] + H2O [cytosol] + Methanesulfonate [periplasm] -> ADP [cytosol] + H+ [cytosol] + Methanesulfonate [cytosol] + Phosphate [cytosol] | several | - | NKCLLO_02070 | -
M_XYLtpp: Passive diffusion | M-Xylene [periplasm] <-> M-Xylene [cytosol] | several | - | - | -
NMNPtpp: NMN permease (periplasm) | NMN [periplasm] -> NMN [cytosol] | several | - | NKCLLO_03541 | -
NO3abcpp: Nitrate transport via ABC system (periplasm) | ATP [cytosol] + H2O [cytosol] + Nitrate [periplasm] -> ADP [cytosol] + H+ [cytosol] + Nitrate [cytosol] + Phosphate [cytosol] | several | 3.6.3.26 | NKCLLO_03692 or (NKCLLO_03690 and NKCLLO_03692) or (NKCLLO_03691 and NKCLLO_03692) or (NKCLLO_03690 and NKCLLO_03691 and NKCLLO_03692) | -
NO3t2pp: Nitrate transport in via proton symport (periplasm) | H+ [periplasm] + Nitrate [periplasm] -> H+ [cytosol] + Nitrate [cytosol] | several | - | NKCLLO_03697 | -
OAAt2_2pp: Oxaloacetate transport via proton symport 2 H  periplasm | 2 H+ [periplasm] + Oxaloacetate [periplasm] -> 2 H+ [cytosol] + Oxaloacetate [cytosol] | several | - | NKCLLO_01163 | -
OROTt2_2pp: Orotate transport via proton symport (2 H) (periplasm) | 2 H+ [periplasm] + Orotate [periplasm] -> 2 H+ [cytosol] + Orotate [cytosol] | several | - | NKCLLO_01163 or NKCLLO_03477 | -
PA120abcpp: Phosphatidate transport via ABC system (n-C12:0, periplasm) | ATP [cytosol] + H2O [cytosol] + 1,2-didodecanoyl-sn-glycerol 3-phosphate [cytosol] -> ADP [cytosol] + H+ [cytosol] + 1,2-didodecanoyl-sn-glycerol 3-phosphate [periplasm] + Phosphate [cytosol] | several | - | NKCLLO_01396 or NKCLLO_02080 or NKCLLO_04252 or NKCLLO_04363 | -